Faecimonas_sp017886705_corn_gapFilled_adapted (ParkinsonLab/Chicken_microbiome): photosynthesis light reactions
Organism: an organism or community that the file does not name
4 reactions and 1 gene.

reaction | equation | compartment | EC | gene rule | PMID
Plastoquinol:oxidized-plastocyanin oxidoreductase | Plastoquinol-1 + 2 Oxidized plastocyanin => 2 H+ + 2 Reduced plastocyanin + Plastoquinone-1 | cytosol | 7.1.1.6, 1.10.9.1 | k141_203_4789_3509 | -
Plastoquinol:oxidized-plastocyanin oxidoreductase | 2 Oxidized plastocyanin + Plastoquinol-9 => 2 H+ + 2 Reduced plastocyanin + Plastoquinone A | cytosol | 7.1.1.6, 1.10.9.1 | k141_203_4789_3509 | -
plastoquinol-plastocyanin reductase | 2 H+ [cytosol] + 2 Oxidized-Plastocyanins [cytosol] + (all-E)-2,3-dimethyl-5-(3,7,11,15,19,23,27,31,35-nonamethyl-2,6,10,14,18,22,26,30,34-hexatricontanonaenyl)-1,4-benzenediol [cytosol] => 4 H+ [extracellular space] + (all-E)-2,3-dimethyl-5-(3,7,11,15,19,23,27,31,35-nonamethyl-2,6,10,14,18,22,26,30,34-hexatricontanonaenyl)-2,5-cyclohexadiene-1-4-dione [cytosol] + 2 Plastocyanin-Reduced [cytosol] | several | 7.1.1.6, 1.10.9.1 | k141_203_4789_3509 | -
plastoquinol-plastocyanin reductase | 2 Oxidized-Plastocyanins + plastoquinol A => 4 H+ + Plastoquinone A + 2 Plastocyanin-Reduced | cytosol | 7.1.1.6, 1.10.9.1 | k141_203_4789_3509 | -